Biosynthesis of secondary metabolites - Thioalkalivibrio paradoxus (part 1 of 2)
KEGG pathway tti01110
Organism: Thioalkalivibrio paradoxus (Prokaryotes > Bacteria > other Gammaproteobacteria > Thioalkalivibrio)
Projected from a reference pathway through KEGG orthologs, so not all of it need apply to this organism.
Class: Pathway map

## Heme biosynthesis, plants and bacteria, glutamate => heme (module M00121, complete in this genome)
1. L-Glutamate <=> L-Glutamyl-tRNA(Glu). tRNA(Glu) + L-Glutamate + ATP <=> L-Glutamyl-tRNA(Glu) + Diphosphate + AMP (R05578, EC 6.1.1.17). Catalysed by glutamyl-tRNA synthetase: gltX (THITH_07605).
2. L-Glutamyl-tRNA(Glu) <=> (S)-4-Amino-5-oxopentanoate. L-Glutamyl-tRNA(Glu) + NADPH + H+ <=> (S)-4-Amino-5-oxopentanoate + tRNA(Glu) + NADP+ (R04109, EC 1.2.1.70). Catalysed by glutamyl-tRNA reductase: THITH_14805.
3. (S)-4-Amino-5-oxopentanoate <=> 5-Aminolevulinate. 5-Aminolevulinate <=> (S)-4-Amino-5-oxopentanoate (R02272, EC 5.4.3.8). Catalysed by glutamate-1-semialdehyde 2,1-aminomutase: THITH_02510.
4. 5-Aminolevulinate <=> Porphobilinogen. 2 5-Aminolevulinate <=> Porphobilinogen + 2 H2O (R00036, EC 4.2.1.24). Catalysed by porphobilinogen synthase: THITH_15620.
5. Porphobilinogen <=> Hydroxymethylbilane. 4 Porphobilinogen + H2O <=> Hydroxymethylbilane + 4 Ammonia (R00084, EC 2.5.1.61). Catalysed by hydroxymethylbilane synthase: THITH_00070.
6. Hydroxymethylbilane <=> Uroporphyrinogen III. Hydroxymethylbilane <=> Uroporphyrinogen III + H2O (R03165, EC 4.2.1.75). Catalysed by uroporphyrinogen-III synthase: THITH_00065.
7. Uroporphyrinogen III <=> Coproporphyrinogen III. Uroporphyrinogen III <=> Coproporphyrinogen III + 4 CO2 (R03197, EC 4.1.1.37). Catalysed by uroporphyrinogen decarboxylase: hemE (THITH_14910).
8. Coproporphyrinogen III <=> Protoporphyrinogen IX. Coproporphyrinogen III + Oxygen <=> Protoporphyrinogen IX + 2 CO2 + 2 H2O (R03220, EC 1.3.3.3). Catalysed by coproporphyrinogen III oxidase: THITH_15615. Alternatively: Coproporphyrinogen III + 2 S-Adenosyl-L-methionine <=> Protoporphyrinogen IX + 2 CO2 + 2 L-Methionine + 2 5'-Deoxyadenosine (R06895, EC 1.3.98.3). Catalysed by oxygen-independent coproporphyrinogen III oxidase: THITH_06415.
9. Protoporphyrinogen IX <=> Protoporphyrin. Protoporphyrinogen IX + 3 Oxygen <=> Protoporphyrin + 3 Hydrogen peroxide (R03222, EC 1.3.3.4). Catalysed by protoporphyrinogen/coproporphyrinogen III oxidase: THITH_00605.
10. Protoporphyrin <=> Heme. Protoporphyrin + Fe2+ <=> Heme + 2 H+ (R00310, EC 4.98.1.1). Catalysed by protoporphyrin/coproporphyrin ferrochelatase: hemH (THITH_02010).

## Valine/isoleucine biosynthesis, pyruvate => valine / 2-oxobutanoate => isoleucine (module M00019, complete in this genome)
1. Pyruvate <=> (S)-2-Acetolactate. (S)-2-Acetolactate + CO2 <=> 2 Pyruvate (R00226, EC 2.2.1.6). Catalysed by acetolactate synthase I/II/III large subunit: THITH_03625; acetolactate synthase I/III small subunit: THITH_03630.
2. (S)-2-Acetolactate <=> 3-Hydroxy-3-methyl-2-oxobutanoic acid (R05071, EC 1.1.1.86). Catalysed by ketol-acid reductoisomerase: THITH_03635.
3. 3-Hydroxy-3-methyl-2-oxobutanoic acid <=> (R)-2,3-Dihydroxy-3-methylbutanoate. (R)-2,3-Dihydroxy-3-methylbutanoate + NADP+ <=> 3-Hydroxy-3-methyl-2-oxobutanoic acid + NADPH + H+ (R04440, EC 1.1.1.86). Catalysed by ketol-acid reductoisomerase: THITH_03635.
- Alternative to steps 2-3: (S)-2-Acetolactate => (R)-2,3-Dihydroxy-3-methylbutanoate. (R)-2,3-Dihydroxy-3-methylbutanoate + NADP+ <=> (S)-2-Acetolactate + NADPH + H+ (R04439, EC 1.1.1.86). Catalysed by ketol-acid reductoisomerase: THITH_03635.
4. (R)-2,3-Dihydroxy-3-methylbutanoate <=> 3-Methyl-2-oxobutanoic acid. (R)-2,3-Dihydroxy-3-methylbutanoate <=> 3-Methyl-2-oxobutanoic acid + H2O (R04441, EC 4.2.1.9). Catalysed by dihydroxy-acid dehydratase: THITH_15390.
5. 3-Methyl-2-oxobutanoic acid <=> L-Valine. L-Valine + 2-Oxoglutarate <=> 3-Methyl-2-oxobutanoic acid + L-Glutamate (R01214, EC 2.6.1.42). Catalysed by branched-chain amino acid aminotransferase: THITH_15185.
6. New starting compound: 2-Oxobutanoate <=> (S)-2-Aceto-2-hydroxybutanoate. Pyruvate + 2-Oxobutanoate <=> (S)-2-Aceto-2-hydroxybutanoate + CO2 (R08648, EC 2.2.1.6). Catalysed by acetolactate synthase I/II/III large subunit: THITH_03625; acetolactate synthase I/III small subunit: THITH_03630.
7. (S)-2-Aceto-2-hydroxybutanoate <=> (R)-3-Hydroxy-3-methyl-2-oxopentanoate (R05069, EC 1.1.1.86). Catalysed by ketol-acid reductoisomerase: THITH_03635.
8. (R)-3-Hydroxy-3-methyl-2-oxopentanoate <=> (R)-2,3-Dihydroxy-3-methylpentanoate. (R)-2,3-Dihydroxy-3-methylpentanoate + NADP+ <=> (R)-3-Hydroxy-3-methyl-2-oxopentanoate + NADPH + H+ (R05068, EC 1.1.1.86). Catalysed by ketol-acid reductoisomerase: THITH_03635.
9. (R)-2,3-Dihydroxy-3-methylpentanoate <=> (S)-3-Methyl-2-oxopentanoic acid. (R)-2,3-Dihydroxy-3-methylpentanoate <=> (S)-3-Methyl-2-oxopentanoic acid + H2O (R05070, EC 4.2.1.9). Catalysed by dihydroxy-acid dehydratase: THITH_15390.
10. (S)-3-Methyl-2-oxopentanoic acid <=> L-Isoleucine. L-Isoleucine + 2-Oxoglutarate <=> (S)-3-Methyl-2-oxopentanoic acid + L-Glutamate (R02199, EC 2.6.1.42). Catalysed by branched-chain amino acid aminotransferase: THITH_15185.

## Histidine biosynthesis, PRPP => histidine (module M00026, complete in this genome)
1. 5-Phospho-alpha-D-ribose 1-diphosphate <=> 1-(5-Phospho-D-ribosyl)-ATP. 1-(5-Phospho-D-ribosyl)-ATP + Diphosphate <=> ATP + 5-Phospho-alpha-D-ribose 1-diphosphate (R01071, EC 2.4.2.17). Catalysed by ATP phosphoribosyltransferase: hisG (THITH_14590); ATP phosphoribosyltransferase regulatory subunit: hisZ (THITH_03515).
2. 1-(5-Phospho-D-ribosyl)-ATP <=> Phosphoribosyl-AMP. 1-(5-Phospho-D-ribosyl)-ATP + H2O <=> Phosphoribosyl-AMP + Diphosphate (R04035, EC 3.6.1.31). Catalysed by phosphoribosyl-ATP pyrophosphohydrolase: THITH_00455.
3. Phosphoribosyl-AMP <=> 5-(5-Phospho-D-ribosylaminoformimino)-1-(5-phosphoribosyl)-imidazole-4-carboxamide. Phosphoribosyl-AMP + H2O <=> 5-(5-Phospho-D-ribosylaminoformimino)-1-(5-phosphoribosyl)-imidazole-4-carboxamide (R04037, EC 3.5.4.19). Catalysed by phosphoribosyl-AMP cyclohydrolase: THITH_11860.
4. 5-(5-Phospho-D-ribosylaminoformimino)-1-(5-phosphoribosyl)-imidazole-4-carboxamide <=> N-(5'-Phospho-D-1'-ribulosylformimino)-5-amino-1-(5''-phospho-D-ribosyl)-4-imidazolecarboxamide (R04640, EC 5.3.1.16). Catalysed by phosphoribosylformimino-5-aminoimidazole carboxamide ribotide isomerase: THITH_00465.
5. N-(5'-Phospho-D-1'-ribulosylformimino)-5-amino-1-(5''-phospho-D-ribosyl)-4-imidazolecarboxamide <=> D-erythro-1-(Imidazol-4-yl)glycerol 3-phosphate. N-(5'-Phospho-D-1'-ribulosylformimino)-5-amino-1-(5''-phospho-D-ribosyl)-4-imidazolecarboxamide + L-Glutamine <=> D-erythro-1-(Imidazol-4-yl)glycerol 3-phosphate + 1-(5'-Phosphoribosyl)-5-amino-4-imidazolecarboxamide + L-Glutamate (R04558, EC 4.3.2.10). Catalysed by imidazole glycerol-phosphate synthase subunit HisF: THITH_00460; imidazole glycerol-phosphate synthase subunit HisH: hisH (THITH_00470).
6. D-erythro-1-(Imidazol-4-yl)glycerol 3-phosphate <=> 3-(Imidazol-4-yl)-2-oxopropyl phosphate. D-erythro-1-(Imidazol-4-yl)glycerol 3-phosphate <=> 3-(Imidazol-4-yl)-2-oxopropyl phosphate + H2O (R03457, EC 4.2.1.19). Catalysed by imidazoleglycerol-phosphate dehydratase: hisB (THITH_00475).
7. 3-(Imidazol-4-yl)-2-oxopropyl phosphate <=> L-Histidinol phosphate. L-Histidinol phosphate + 2-Oxoglutarate <=> 3-(Imidazol-4-yl)-2-oxopropyl phosphate + L-Glutamate (R03243, EC 2.6.1.9). Catalysed by histidinol-phosphate aminotransferase: THITH_07950, THITH_14575.
8. L-Histidinol phosphate <=> L-Histidinol. L-Histidinol phosphate + H2O <=> L-Histidinol + Orthophosphate (R03013, EC 3.1.3.15). Catalysed by histidinol-phosphatase: THITH_02525.
9. L-Histidinol <=> L-Histidinal. L-Histidinol + NAD+ <=> L-Histidinal + NADH + H+ (R03012, EC 1.1.1.23). Catalysed by histidinol dehydrogenase: THITH_14580.
10. L-Histidinal <=> L-Histidine. L-Histidinal + H2O + NAD+ <=> L-Histidine + NADH + H+ (R01163, EC 1.1.1.23). Catalysed by histidinol dehydrogenase: THITH_14580.

## Riboflavin biosynthesis, plants and bacteria, GTP => riboflavin/FMN/FAD (module M00125, complete in this genome)
1. GTP <=> 2,5-Diamino-6-(5-phospho-D-ribosylamino)pyrimidin-4(3H)-one. GTP + 4 H2O <=> Formate + 2,5-Diamino-6-(5-phospho-D-ribosylamino)pyrimidin-4(3H)-one + 2 Orthophosphate (R00425, EC 3.5.4.25). Catalysed by GTP cyclohydrolase II: THITH_07430; 3,4-dihydroxy 2-butanone 4-phosphate synthase / GTP cyclohydrolase II: THITH_05125.
2. 2,5-Diamino-6-(5-phospho-D-ribosylamino)pyrimidin-4(3H)-one <=> 5-Amino-6-(5'-phosphoribosylamino)uracil. 2,5-Diamino-6-(5-phospho-D-ribosylamino)pyrimidin-4(3H)-one + H2O <=> 5-Amino-6-(5'-phosphoribosylamino)uracil + Ammonia (R03459, EC 3.5.4.26). Catalysed by diaminohydroxyphosphoribosylaminopyrimidine deaminase / 5-amino-6-(5-phosphoribosylamino)uracil reductase: ribD (THITH_05115).
3. 5-Amino-6-(5'-phosphoribosylamino)uracil <=> 5-Amino-6-(5'-phospho-D-ribitylamino)uracil. 5-Amino-6-(5'-phospho-D-ribitylamino)uracil + NADP+ <=> 5-Amino-6-(5'-phosphoribosylamino)uracil + NADPH + H+ (R03458, EC 1.1.1.193). Catalysed by diaminohydroxyphosphoribosylaminopyrimidine deaminase / 5-amino-6-(5-phosphoribosylamino)uracil reductase: ribD.
4. 5-Amino-6-(5'-phospho-D-ribitylamino)uracil <=> 5-Amino-6-(1-D-ribitylamino)uracil. 5-Amino-6-(5'-phospho-D-ribitylamino)uracil + H2O <=> 5-Amino-6-(1-D-ribitylamino)uracil + Orthophosphate (R07280, EC 3.1.3.104). Catalysed by FMN hydrolase / 5-amino-6-(5-phospho-D-ribitylamino)uracil phosphatase: THITH_12060.
5. New starting compound: D-Ribulose 5-phosphate <=> L-3,4-Dihydroxybutan-2-one 4-phosphate. D-Ribulose 5-phosphate <=> L-3,4-Dihydroxybutan-2-one 4-phosphate + Formate (R07281, EC 4.1.99.12). Catalysed by 3,4-dihydroxy 2-butanone 4-phosphate synthase / GTP cyclohydrolase II: THITH_05125.
6. 5-Amino-6-(1-D-ribitylamino)uracil + L-3,4-Dihydroxybutan-2-one 4-phosphate <=> 6,7-Dimethyl-8-(D-ribityl)lumazine. 5-Amino-6-(1-D-ribitylamino)uracil + L-3,4-Dihydroxybutan-2-one 4-phosphate <=> 6,7-Dimethyl-8-(D-ribityl)lumazine + 2 H2O + Orthophosphate (R04457, EC 2.5.1.78). Catalysed by 6,7-dimethyl-8-ribityllumazine synthase: ribH (THITH_11630).
7. 6,7-Dimethyl-8-(D-ribityl)lumazine <=> Riboflavin. 2 6,7-Dimethyl-8-(D-ribityl)lumazine <=> Riboflavin + 5-Amino-6-(1-D-ribitylamino)uracil (R00066, EC 2.5.1.9). Catalysed by riboflavin synthase: THITH_05120.
8. Riboflavin <=> FMN. ATP + Riboflavin <=> ADP + FMN (R00549, EC 2.7.1.26). Catalysed by riboflavin kinase / FMN adenylyltransferase: THITH_00950.
9. FMN <=> FAD. ATP + FMN <=> Diphosphate + FAD (R00161, EC 2.7.7.2). Catalysed by riboflavin kinase / FMN adenylyltransferase: THITH_00950.

## Menaquinone biosynthesis, chorismate (+ polyprenyl-PP) => menaquinol (module M00116, complete in this genome)
1. Chorismate <=> Isochorismate (R01717, EC 5.4.4.2). Catalysed by menaquinone-specific isochorismate synthase: THITH_08390.
2. Isochorismate <=> 2-Succinyl-5-enolpyruvyl-6-hydroxy-3-cyclohexene-1-carboxylate. Isochorismate + 2-Oxoglutarate <=> 2-Succinyl-5-enolpyruvyl-6-hydroxy-3-cyclohexene-1-carboxylate + CO2 (R08165, EC 2.2.1.9). Catalysed by 2-succinyl-5-enolpyruvyl-6-hydroxy-3-cyclohexene-1-carboxylate synthase: THITH_08385.
3. 2-Succinyl-5-enolpyruvyl-6-hydroxy-3-cyclohexene-1-carboxylate <=> (1R,6R)-6-Hydroxy-2-succinylcyclohexa-2,4-diene-1-carboxylate. 2-Succinyl-5-enolpyruvyl-6-hydroxy-3-cyclohexene-1-carboxylate <=> (1R,6R)-6-Hydroxy-2-succinylcyclohexa-2,4-diene-1-carboxylate + Pyruvate (R08166, EC 4.2.99.20). Catalysed by 2-succinyl-6-hydroxy-2,4-cyclohexadiene-1-carboxylate synthase: THITH_08380.
4. (1R,6R)-6-Hydroxy-2-succinylcyclohexa-2,4-diene-1-carboxylate <=> 2-Succinylbenzoate. 2-Succinylbenzoate + H2O <=> (1R,6R)-6-Hydroxy-2-succinylcyclohexa-2,4-diene-1-carboxylate (R04031, EC 4.2.1.113). Catalysed by o-succinylbenzoate synthase: THITH_08370.
5. 2-Succinylbenzoate <=> 2-Succinylbenzoyl-CoA. ATP + 2-Succinylbenzoate + CoA <=> AMP + Diphosphate + 2-Succinylbenzoyl-CoA (R04030, EC 6.2.1.26). Catalysed by o-succinylbenzoate---CoA ligase: THITH_08365.
6. 2-Succinylbenzoyl-CoA <=> 1,4-Dihydroxy-2-naphthoyl-CoA. 2-Succinylbenzoyl-CoA <=> 1,4-Dihydroxy-2-naphthoyl-CoA + H2O (R07263, EC 4.1.3.36). Catalysed by naphthoate synthase: THITH_08375.
7. 1,4-Dihydroxy-2-naphthoyl-CoA <=> 1,4-Dihydroxy-2-naphthoate. 1,4-Dihydroxy-2-naphthoyl-CoA + H2O <=> 1,4-Dihydroxy-2-naphthoate + CoA (R07262, EC 3.1.2.28). Catalysed by 1,4-dihydroxy-2-naphthoyl-CoA hydrolase: THITH_08360.
8. 1,4-Dihydroxy-2-naphthoate + all-trans-Polyprenyl diphosphate <=> Demethylmenaquinol. all-trans-Polyprenyl diphosphate + 1,4-Dihydroxy-2-naphthoate <=> Demethylmenaquinol + Diphosphate + CO2 (R10757, EC 2.5.1.74). Catalysed by 1,4-dihydroxy-2-naphthoate polyprenyltransferase: THITH_06740.
9. Demethylmenaquinol <=> Menaquinol. Demethylmenaquinol + S-Adenosyl-L-methionine <=> Menaquinol + S-Adenosyl-L-homocysteine (R09736, EC 2.1.1.163). Catalysed by demethylmenaquinone methyltransferase / 2-methoxy-6-polyprenyl-1,4-benzoquinol methylase: ubiE (THITH_00540).

## Ubiquinone biosynthesis, prokaryotes, chorismate (+ polyprenyl-PP) => ubiquinol (module M00117, complete in this genome)
1. Chorismate <=> 4-Hydroxybenzoate. 4-Hydroxybenzoate + Pyruvate <=> Chorismate (R01302, EC 4.1.3.40). Catalysed by chorismate lyase: THITH_04285; chorismate lyase / 3-hydroxybenzoate synthase: THITH_00615.
2. 4-Hydroxybenzoate + all-trans-Polyprenyl diphosphate <=> 4-Hydroxy-3-polyprenylbenzoate. all-trans-Polyprenyl diphosphate + 4-Hydroxybenzoate <=> 4-Hydroxy-3-polyprenylbenzoate + Diphosphate (R05000, EC 2.5.1.39). Catalysed by 4-hydroxybenzoate polyprenyltransferase: ubiA (THITH_15635).
3. 4-Hydroxy-3-polyprenylbenzoate <=> 2-Polyprenylphenol. 2-Polyprenylphenol + CO2 <=> 4-Hydroxy-3-polyprenylbenzoate (R04985, EC 4.1.1.98). Catalysed by 4-hydroxy-3-polyprenylbenzoate decarboxylase: THITH_00050; flavin prenyltransferase: THITH_14715.
4. 2-Polyprenylphenol <=> 2-Polyprenyl-6-hydroxyphenol. 2-Polyprenylphenol + NADPH + H+ + Oxygen <=> 2-Polyprenyl-6-hydroxyphenol + NADP+ + H2O (R08768, EC 1.14.13.240). Catalysed by 2-polyprenylphenol 6-hydroxylase: THITH_11415.
5. 2-Polyprenyl-6-hydroxyphenol <=> 2-Polyprenyl-6-methoxyphenol. 2-Polyprenyl-6-hydroxyphenol + S-Adenosyl-L-methionine <=> 2-Polyprenyl-6-methoxyphenol + S-Adenosyl-L-homocysteine (R08769, EC 2.1.1.222). Catalysed by 2-polyprenyl-6-hydroxyphenyl methylase / 3-demethylubiquinone-9 3-methyltransferase: THITH_09090, THITH_09610.
6. 2-Polyprenyl-6-methoxyphenol <=> 2-Methoxy-6-all-trans-polyprenyl-1,4-benzoquinol. 2-Polyprenyl-6-methoxyphenol + Oxygen <=> 2-Methoxy-6-all-trans-polyprenyl-1,4-benzoquinol + H2O (R12658, EC 1.14.13.-). Catalysed by 2-octaprenyl-6-methoxyphenol hydroxylase: THITH_11420.
7. 2-Methoxy-6-all-trans-polyprenyl-1,4-benzoquinol <=> 5-Methoxy-2-methyl-3-(all-trans-polyprenyl)benzene-1,4-diol. S-Adenosyl-L-methionine + 2-Methoxy-6-all-trans-polyprenyl-1,4-benzoquinol <=> S-Adenosyl-L-homocysteine + 5-Methoxy-2-methyl-3-(all-trans-polyprenyl)benzene-1,4-diol (R09737, EC 2.1.1.201). Catalysed by demethylmenaquinone methyltransferase / 2-methoxy-6-polyprenyl-1,4-benzoquinol methylase: ubiE.
8. 5-Methoxy-2-methyl-3-(all-trans-polyprenyl)benzene-1,4-diol <=> 3-Demethylubiquinol. 5-Methoxy-2-methyl-3-(all-trans-polyprenyl)benzene-1,4-diol + Reduced acceptor + Oxygen <=> 3-Demethylubiquinol + Acceptor + H2O (R12067, EC 1.14.99.60). Catalysed by 3-demethoxyubiquinol 3-hydroxylase: THITH_15830.
9. 3-Demethylubiquinol <=> Ubiquinol. S-Adenosyl-L-methionine + 3-Demethylubiquinol <=> S-Adenosyl-L-homocysteine + Ubiquinol (R12657, EC 2.1.1.64). Catalysed by 2-polyprenyl-6-hydroxyphenyl methylase / 3-demethylubiquinone-9 3-methyltransferase: THITH_09090, THITH_09610.

## Siroheme biosynthesis, glutamyl-tRNA => siroheme (module M00846, complete in this genome)
1. L-Glutamyl-tRNA(Glu) <=> (S)-4-Amino-5-oxopentanoate. Reaction R04109 (THITH_14805), as in step 2 of module M00121.
2. (S)-4-Amino-5-oxopentanoate <=> 5-Aminolevulinate. Reaction R02272 (THITH_02510), as in step 3 of module M00121.
3. 5-Aminolevulinate <=> Porphobilinogen. Reaction R00036 (THITH_15620), as in step 4 of module M00121.
4. Porphobilinogen <=> Hydroxymethylbilane. Reaction R00084 (THITH_00070), as in step 5 of module M00121.
5. Hydroxymethylbilane <=> Uroporphyrinogen III. Reaction R03165 (THITH_00065), as in step 6 of module M00121.
6. Uroporphyrinogen III <=> Precorrin 2. 2 S-Adenosyl-L-methionine + Uroporphyrinogen III <=> 2 S-Adenosyl-L-homocysteine + Precorrin 2 (R03194, EC 2.1.1.107). Catalysed by uroporphyrin-III C-methyltransferase / precorrin-2 dehydrogenase / sirohydrochlorin ferrochelatase: THITH_04050.
7. Precorrin 2 <=> Sirohydrochlorin. Precorrin 2 + NAD+ <=> Sirohydrochlorin + NADH + H+ (R03947, EC 1.3.1.76). Catalysed by uroporphyrin-III C-methyltransferase / precorrin-2 dehydrogenase / sirohydrochlorin ferrochelatase: THITH_04050.
8. Sirohydrochlorin <=> Siroheme. Siroheme + 2 H+ <=> Fe2+ + Sirohydrochlorin (R02864, EC 4.99.1.4). Catalysed by uroporphyrin-III C-methyltransferase / precorrin-2 dehydrogenase / sirohydrochlorin ferrochelatase: THITH_04050.

## Ubiquinone biosynthesis, O2-independent, prokaryotes, chorismate (+ polyprenyl-PP) => ubiquinol (module M00989, complete in this genome)
1. Chorismate <=> 4-Hydroxybenzoate. Reaction R01302 (THITH_04285, THITH_00615), as in step 1 of module M00117.
2. 4-Hydroxybenzoate + all-trans-Polyprenyl diphosphate <=> 4-Hydroxy-3-polyprenylbenzoate. Reaction R05000 (ubiA), as in step 2 of module M00117.
3. 4-Hydroxy-3-polyprenylbenzoate <=> 2-Polyprenylphenol. Reaction R04985 (THITH_00050, THITH_14715), as in step 3 of module M00117.
4. 2-Polyprenylphenol <=> 2-Polyprenyl-6-hydroxyphenol. 2-Polyprenylphenol + Prephenate + Acceptor <=> 2-Polyprenyl-6-hydroxyphenol + Phenylpyruvate + CO2 + Reduced acceptor (R13439, EC 1.97.1.15). Catalysed by 2-(all-trans-polyprenyl)phenol 6-hydroxylase (prephenate) UbiU: THITH_08110; 2-(all-trans-polyprenyl)phenol 6-hydroxylase (prephenate) UbiV: THITH_08105.
5. 2-Polyprenyl-6-hydroxyphenol <=> 2-Polyprenyl-6-methoxyphenol. Reaction R08769 (THITH_09090, THITH_09610), as in step 5 of module M00117.
6. 2-Polyprenyl-6-methoxyphenol <=> 2-Methoxy-6-all-trans-polyprenyl-1,4-benzoquinol. 2-Polyprenyl-6-methoxyphenol + Prephenate + Acceptor <=> 2-Methoxy-6-all-trans-polyprenyl-1,4-benzoquinol + Phenylpyruvate + CO2 + Reduced acceptor (R13440, EC 1.97.1.15). Catalysed by 2-(all-trans-polyprenyl)phenol 6-hydroxylase (prephenate) UbiU: THITH_08110; 2-(all-trans-polyprenyl)phenol 6-hydroxylase (prephenate) UbiV: THITH_08105.
7. 2-Methoxy-6-all-trans-polyprenyl-1,4-benzoquinol <=> 5-Methoxy-2-methyl-3-(all-trans-polyprenyl)benzene-1,4-diol. Reaction R09737 (ubiE), as in step 7 of module M00117.
8. 5-Methoxy-2-methyl-3-(all-trans-polyprenyl)benzene-1,4-diol <=> 3-Demethylubiquinol. 5-Methoxy-2-methyl-3-(all-trans-polyprenyl)benzene-1,4-diol + Prephenate + Acceptor <=> 3-Demethylubiquinol + Phenylpyruvate + CO2 + Reduced acceptor (R13441, EC 1.97.1.15). Catalysed by 2-(all-trans-polyprenyl)phenol 6-hydroxylase (prephenate) UbiU: THITH_08110; 2-(all-trans-polyprenyl)phenol 6-hydroxylase (prephenate) UbiV: THITH_08105.
9. 3-Demethylubiquinol <=> Ubiquinol. Reaction R12657 (THITH_09090, THITH_09610), as in step 9 of module M00117.

## Shikimate pathway, phosphoenolpyruvate + erythrose-4P => chorismate (module M00022, complete in this genome)
1. Phosphoenolpyruvate + D-Erythrose 4-phosphate <=> 2-Dehydro-3-deoxy-D-arabino-heptonate 7-phosphate. Phosphoenolpyruvate + D-Erythrose 4-phosphate + H2O <=> 2-Dehydro-3-deoxy-D-arabino-heptonate 7-phosphate + Orthophosphate (R01826, EC 2.5.1.54). Catalysed by 3-deoxy-7-phosphoheptulonate synthase: THITH_14585.
2. 2-Dehydro-3-deoxy-D-arabino-heptonate 7-phosphate <=> 3-Dehydroquinate. 2-Dehydro-3-deoxy-D-arabino-heptonate 7-phosphate <=> 3-Dehydroquinate + Orthophosphate (R03083, EC 4.2.3.4). Catalysed by 3-dehydroquinate synthase: THITH_14925.
3. 3-Dehydroquinate <=> 3-Dehydroshikimate. 3-Dehydroquinate <=> 3-Dehydroshikimate + H2O (R03084, EC 4.2.1.10). Catalysed by 3-dehydroquinate dehydratase II: THITH_15315.
4. 3-Dehydroshikimate <=> Shikimate. Shikimate + NADP+ <=> 3-Dehydroshikimate + NADPH + H+ (R02413, EC 1.1.1.25). Catalysed by shikimate dehydrogenase: aroE (THITH_15625).
5. Shikimate <=> Shikimate 3-phosphate. ATP + Shikimate <=> ADP + Shikimate 3-phosphate (R02412, EC 2.7.1.71). Catalysed by shikimate kinase: aroK (THITH_14865).
6. Shikimate 3-phosphate <=> 5-O-(1-Carboxyvinyl)-3-phosphoshikimate. Phosphoenolpyruvate + Shikimate 3-phosphate <=> Orthophosphate + 5-O-(1-Carboxyvinyl)-3-phosphoshikimate (R03460, EC 2.5.1.19). Catalysed by 3-phosphoshikimate 1-carboxyvinyltransferase: THITH_07960.
7. 5-O-(1-Carboxyvinyl)-3-phosphoshikimate <=> Chorismate. 5-O-(1-Carboxyvinyl)-3-phosphoshikimate <=> Chorismate + Orthophosphate (R01714, EC 4.2.3.5). Catalysed by chorismate synthase: THITH_13070.

## Tryptophan biosynthesis, chorismate => tryptophan (module M00023, complete in this genome)
1. Chorismate <=> Anthranilate. Chorismate + Ammonia <=> Anthranilate + Pyruvate + H2O (R00985, EC 4.1.3.27). Catalysed by anthranilate synthase component I: THITH_15875; anthranilate synthase component II: THITH_15860. Alternatively: Chorismate + L-Glutamine <=> Anthranilate + Pyruvate + L-Glutamate (R00986, EC 4.1.3.27). Catalysed by anthranilate synthase component I: THITH_15875; anthranilate synthase component II: THITH_15860.
2. Anthranilate <=> N-(5-Phospho-D-ribosyl)anthranilate. N-(5-Phospho-D-ribosyl)anthranilate + Diphosphate <=> Anthranilate + 5-Phospho-alpha-D-ribose 1-diphosphate (R01073, EC 2.4.2.18). Catalysed by anthranilate phosphoribosyltransferase: trpD (THITH_15855).
3. N-(5-Phospho-D-ribosyl)anthranilate <=> 1-(2-Carboxyphenylamino)-1-deoxy-D-ribulose 5-phosphate (R03509, EC 5.3.1.24). Catalysed by phosphoribosylanthranilate isomerase: THITH_10765.
4. 1-(2-Carboxyphenylamino)-1-deoxy-D-ribulose 5-phosphate <=> Indoleglycerol phosphate. 1-(2-Carboxyphenylamino)-1-deoxy-D-ribulose 5-phosphate <=> Indoleglycerol phosphate + CO2 + H2O (R03508, EC 4.1.1.48). Catalysed by indole-3-glycerol phosphate synthase: trpC (THITH_15850).
5. Indoleglycerol phosphate <=> L-Tryptophan. L-Serine + Indoleglycerol phosphate <=> L-Tryptophan + D-Glyceraldehyde 3-phosphate + H2O (R02722, EC 4.2.1.20). Catalysed by tryptophan synthase alpha chain: trpA (THITH_10755); tryptophan synthase beta chain: THITH_04070, THITH_10760.

## Glyoxylate cycle (module M00012, complete in this genome)
1. Acetyl-CoA + Oxaloacetate <=> Citrate. Citrate + CoA <=> Acetyl-CoA + H2O + Oxaloacetate (R00351, EC 2.3.3.1). Catalysed by citrate synthase: gltA (THITH_09715).
2. Citrate <=> cis-Aconitate. Citrate <=> cis-Aconitate + H2O (R01325, EC 4.2.1.3). Catalysed by aconitate hydratase A / 2-methylisocitrate dehydratase: THITH_08790.
3. cis-Aconitate <=> Isocitrate. Isocitrate <=> cis-Aconitate + H2O (R01900, EC 4.2.1.3). Catalysed by aconitate hydratase A / 2-methylisocitrate dehydratase: THITH_08790.
4. Isocitrate <=> Glyoxylate. Isocitrate <=> Succinate + Glyoxylate (R00479, EC 4.1.3.1). Catalysed by isocitrate/methylisocitrate lyase: THITH_06110.
5. Acetyl-CoA + Glyoxylate <=> (S)-Malate. (S)-Malate + CoA <=> Acetyl-CoA + H2O + Glyoxylate (R00472, EC 2.3.3.9). Catalysed by malate synthase: THITH_06140.
6. (S)-Malate <=> Oxaloacetate. (S)-Malate + NAD+ <=> Oxaloacetate + NADH + H+ (R00342, EC 1.1.1.37). Catalysed by malate dehydrogenase: THITH_16370.

## Trehalose biosynthesis, D-glucose-1P => trehalose (module M00565, complete in this genome)
1. D-Glucose 1-phosphate <=> ADP-glucose. ATP + D-Glucose 1-phosphate <=> Diphosphate + ADP-glucose (R00948, EC 2.7.7.27). Catalysed by glucose-1-phosphate adenylyltransferase: glgC (THITH_10065), THITH_10875.
2. ADP-glucose <=> Amylose. ADP-glucose + Amylose <=> ADP + Amylose (R02421, EC 2.4.1.21). Catalysed by starch synthase: THITH_13605.
3. Amylose <=> Starch (R02110, EC 2.4.1.18). Catalysed by 1,4-alpha-glucan branching enzyme: THITH_10070.
4. Starch <=> Maltodextrin. Starch + n H2O <=> (n+1) Maltodextrin (R11261, EC 3.2.1.68). Catalysed by isoamylase: THITH_11260.
5. Maltodextrin <=> 1-alpha-D-[(1->4)-alpha-D-Glucosyl](n-1)-alpha-D-glucopyranoside (R01824, EC 5.4.99.15). Catalysed by (1->4)-alpha-D-glucan 1-alpha-D-glucosylmutase: THITH_11265.
6. 1-alpha-D-[(1->4)-alpha-D-Glucosyl](n-1)-alpha-D-glucopyranoside <=> alpha,alpha-Trehalose. 1-alpha-D-[(1->4)-alpha-D-Glucosyl](n-1)-alpha-D-glucopyranoside + H2O <=> alpha,alpha-Trehalose + Maltodextrin (R11256, EC 3.2.1.141). Catalysed by maltooligosyltrehalose trehalohydrolase: THITH_11270.

## Leucine biosynthesis, 2-oxoisovalerate => 2-oxoisocaproate (module M00432, complete in this genome)
1. 3-Methyl-2-oxobutanoic acid + Acetyl-CoA <=> alpha-Isopropylmalate. alpha-Isopropylmalate + CoA <=> Acetyl-CoA + 3-Methyl-2-oxobutanoic acid + H2O (R01213, EC 2.3.3.13). Catalysed by 2-isopropylmalate synthase: THITH_03650, THITH_10805.
2. alpha-Isopropylmalate <=> (2R,3S)-3-Isopropylmalate. alpha-Isopropylmalate <=> 2-Isopropylmaleate + H2O (R03968, EC 4.2.1.33). Catalysed by 3-isopropylmalate/(R)-2-methylmalate dehydratase large subunit: THITH_10800; 3-isopropylmalate/(R)-2-methylmalate dehydratase small subunit: THITH_10795. Then: (2R,3S)-3-Isopropylmalate <=> 2-Isopropylmaleate + H2O (R04001, EC 4.2.1.33). Catalysed by 3-isopropylmalate/(R)-2-methylmalate dehydratase large subunit: THITH_10800; 3-isopropylmalate/(R)-2-methylmalate dehydratase small subunit: THITH_10795.
3. (2R,3S)-3-Isopropylmalate => 4-Methyl-2-oxopentanoate. (2R,3S)-3-Isopropylmalate + NAD+ <=> (2S)-2-Isopropyl-3-oxosuccinate + NADH + H+ (R04426, EC 1.1.1.85). Catalysed by 3-isopropylmalate dehydrogenase: THITH_09495, THITH_10790. Then: 4-Methyl-2-oxopentanoate + CO2 <=> (2S)-2-Isopropyl-3-oxosuccinate (R01652). Non-enzymatic.

## dTDP-L-Rha biosynthesis, Glc-1P => dTDP-L-Rha (module M00793, complete in this genome)
1. D-Glucose 1-phosphate <=> dTDP-glucose. dTTP + D-Glucose 1-phosphate <=> Diphosphate + dTDP-glucose (R02328, EC 2.7.7.24). Catalysed by glucose-1-phosphate thymidylyltransferase: THITH_10220.
2. dTDP-glucose <=> dTDP-4-oxo-6-deoxy-D-glucose. dTDP-glucose <=> dTDP-4-oxo-6-deoxy-D-glucose + H2O (R06513, EC 4.2.1.46). Catalysed by dTDP-glucose 4,6-dehydratase: THITH_10215.
3. dTDP-4-oxo-6-deoxy-D-glucose <=> dTDP-4-dehydro-beta-L-rhamnose (R06514, EC 5.1.3.13). Catalysed by dTDP-4-dehydrorhamnose 3,5-epimerase: THITH_10225.
4. dTDP-4-dehydro-beta-L-rhamnose <=> dTDP-L-rhamnose. dTDP-L-rhamnose + NADP+ <=> dTDP-4-dehydro-beta-L-rhamnose + NADPH + H+ (R02777, EC 1.1.1.133). Catalysed by dTDP-4-dehydrorhamnose reductase: THITH_10230.

## C5 isoprenoid biosynthesis, non-mevalonate pathway (module M00096, partly present)
1. D-Glyceraldehyde 3-phosphate + Pyruvate <=> 1-Deoxy-D-xylulose 5-phosphate. Pyruvate + D-Glyceraldehyde 3-phosphate <=> 1-Deoxy-D-xylulose 5-phosphate + CO2 (R05636, EC 2.2.1.7). Catalysed by 1-deoxy-D-xylulose-5-phosphate synthase: THITH_02620.
2. 1-Deoxy-D-xylulose 5-phosphate <=> 2-C-Methyl-D-erythritol 4-phosphate. 2-C-Methyl-D-erythritol 4-phosphate + NADP+ <=> 1-Deoxy-D-xylulose 5-phosphate + NADPH + H+ (R05688, EC 1.1.1.267). Catalysed by 1-deoxy-D-xylulose-5-phosphate reductoisomerase: THITH_10430.
3. 2-C-Methyl-D-erythritol 4-phosphate <=> 4-(Cytidine 5'-diphospho)-2-C-methyl-D-erythritol. 2-C-Methyl-D-erythritol 4-phosphate + CTP <=> 4-(Cytidine 5'-diphospho)-2-C-methyl-D-erythritol + Diphosphate (R05633, EC 2.7.7.60). Catalysed by 2-C-methyl-D-erythritol 4-phosphate cytidylyltransferase: ispD (THITH_07095).
4. 4-(Cytidine 5'-diphospho)-2-C-methyl-D-erythritol <=> 2-Phospho-4-(cytidine 5'-diphospho)-2-C-methyl-D-erythritol. 4-(Cytidine 5'-diphospho)-2-C-methyl-D-erythritol + ATP <=> 2-Phospho-4-(cytidine 5'-diphospho)-2-C-methyl-D-erythritol + ADP (R05634, EC 2.7.1.148). Catalysed by 4-diphosphocytidyl-2-C-methyl-D-erythritol kinase: THITH_14790.
5. 2-Phospho-4-(cytidine 5'-diphospho)-2-C-methyl-D-erythritol <=> 2-C-Methyl-D-erythritol 2,4-cyclodiphosphate. 2-Phospho-4-(cytidine 5'-diphospho)-2-C-methyl-D-erythritol <=> 2-C-Methyl-D-erythritol 2,4-cyclodiphosphate + CMP (R05637, EC 4.6.1.12). Catalysed by 2-C-methyl-D-erythritol 2,4-cyclodiphosphate synthase: ispF (THITH_07110).
6. 2-C-Methyl-D-erythritol 2,4-cyclodiphosphate <=> 1-Hydroxy-2-methyl-2-butenyl 4-diphosphate. 2-C-Methyl-D-erythritol 2,4-cyclodiphosphate + 2 Reduced ferredoxin <=> 1-Hydroxy-2-methyl-2-butenyl 4-diphosphate + H2O + 2 Oxidized ferredoxin (R08689, EC 1.17.7.1). Catalysed by (E)-4-hydroxy-3-methylbut-2-enyl-diphosphate synthase: ispG (THITH_05130). Alternatively: 1-Hydroxy-2-methyl-2-butenyl 4-diphosphate + H2O + Oxidized flavodoxin <=> 2-C-Methyl-D-erythritol 2,4-cyclodiphosphate + Reduced flavodoxin (R10859, EC 1.17.7.3). Catalysed by (E)-4-hydroxy-3-methylbut-2-enyl-diphosphate synthase: ispG.
7. 1-Hydroxy-2-methyl-2-butenyl 4-diphosphate <=> Isopentenyl diphosphate. 1-Hydroxy-2-methyl-2-butenyl 4-diphosphate + 2 Reduced ferredoxin + 2 H+ <=> Isopentenyl diphosphate + 2 Oxidized ferredoxin + H2O (R05884, EC 1.17.7.4). Catalysed by 4-hydroxy-3-methylbut-2-en-1-yl diphosphate reductase: THITH_00970.
8. Isopentenyl diphosphate <=> Dimethylallyl diphosphate. Reaction R01123. No gene is listed for this step.

## Lysine biosynthesis, DAP aminotransferase pathway, aspartate => lysine (module M00527, partly present)
1. L-Aspartate <=> 4-Phospho-L-aspartate. ATP + L-Aspartate <=> ADP + 4-Phospho-L-aspartate (R00480, EC 2.7.2.4). Catalysed by aspartate kinase: THITH_09375.
2. 4-Phospho-L-aspartate <=> L-Aspartate 4-semialdehyde. L-Aspartate 4-semialdehyde + Orthophosphate + NADP+ <=> 4-Phospho-L-aspartate + NADPH + H+ (R02291, EC 1.2.1.11). Catalysed by aspartate-semialdehyde dehydrogenase: THITH_10785.
3. L-Aspartate 4-semialdehyde <=> (2S,4S)-4-Hydroxy-2,3,4,5-tetrahydrodipicolinate. L-Aspartate 4-semialdehyde + Pyruvate <=> (2S,4S)-4-Hydroxy-2,3,4,5-tetrahydrodipicolinate + H2O (R10147, EC 4.3.3.7). Catalysed by 4-hydroxy-tetrahydrodipicolinate synthase: THITH_02600.
4. (2S,4S)-4-Hydroxy-2,3,4,5-tetrahydrodipicolinate <=> 2,3,4,5-Tetrahydrodipicolinate. 2,3,4,5-Tetrahydrodipicolinate + NAD+ + H2O <=> (2S,4S)-4-Hydroxy-2,3,4,5-tetrahydrodipicolinate + NADH + H+ (R04198, EC 1.17.1.8). Catalysed by 4-hydroxy-tetrahydrodipicolinate reductase: THITH_13055. Alternatively: 2,3,4,5-Tetrahydrodipicolinate + NADP+ + H2O <=> (2S,4S)-4-Hydroxy-2,3,4,5-tetrahydrodipicolinate + NADPH + H+ (R04199, EC 1.17.1.8). Catalysed by 4-hydroxy-tetrahydrodipicolinate reductase: THITH_13055.
5. 2,3,4,5-Tetrahydrodipicolinate <=> LL-2,6-Diaminoheptanedioate. Reaction R07613. No gene is listed for this step.
6. LL-2,6-Diaminoheptanedioate <=> meso-2,6-Diaminoheptanedioate (R02735, EC 5.1.1.7). Catalysed by diaminopimelate epimerase: dapF (THITH_00510).
7. meso-2,6-Diaminoheptanedioate <=> L-Lysine. meso-2,6-Diaminoheptanedioate <=> L-Lysine + CO2 (R00451, EC 4.1.1.20). Catalysed by diaminopimelate decarboxylase: THITH_00500.

## Threonine biosynthesis, aspartate => homoserine => threonine (module M00018, partly present)
1. L-Aspartate <=> 4-Phospho-L-aspartate. Reaction R00480 (THITH_09375), as in step 1 of module M00527.
2. 4-Phospho-L-aspartate <=> L-Aspartate 4-semialdehyde. Reaction R02291 (THITH_10785), as in step 2 of module M00527.
3. L-Aspartate 4-semialdehyde <=> L-Homoserine. L-Homoserine + NAD+ <=> L-Aspartate 4-semialdehyde + NADH + H+ (R01773, EC 1.1.1.3). Catalysed by homoserine dehydrogenase: THITH_04840. Alternatively: L-Homoserine + NADP+ <=> L-Aspartate 4-semialdehyde + NADPH + H+ (R01775, EC 1.1.1.3). Catalysed by homoserine dehydrogenase: THITH_04840.
4. L-Homoserine <=> O-Phospho-L-homoserine. Reaction R01771. No gene is listed for this step.
5. O-Phospho-L-homoserine <=> L-Threonine. O-Phospho-L-homoserine + H2O <=> L-Threonine + Orthophosphate (R01466, EC 4.2.3.1). Catalysed by threonine synthase: THITH_04845.

## Ornithine-ammonia cycle (module M00978, partly present)
1. Ammonia <=> L-Glutamine. ATP + L-Glutamate + Ammonia <=> ADP + Orthophosphate + L-Glutamine (R00253, EC 6.3.1.2). Catalysed by glutamine synthetase: glnA (THITH_01270).
2. L-Glutamine <=> Carbamoyl phosphate. 2 ATP + L-Glutamine + HCO3- + H2O <=> 2 ADP + Orthophosphate + L-Glutamate + Carbamoyl phosphate (R00575, EC 6.3.5.5). Catalysed by carbamoyl-phosphate synthase large subunit: carB (THITH_13040); carbamoyl-phosphate synthase small subunit: THITH_13045.
3. Carbamoyl phosphate <=> L-Citrulline. Carbamoyl phosphate + L-Ornithine <=> Orthophosphate + L-Citrulline (R01398, EC 2.1.3.3). Catalysed by ornithine carbamoyltransferase: THITH_09990.
4. L-Citrulline <=> N-(L-Arginino)succinate. ATP + L-Citrulline + L-Aspartate <=> AMP + Diphosphate + N-(L-Arginino)succinate (R01954, EC 6.3.4.5). Catalysed by argininosuccinate synthase: THITH_14735.
5. N-(L-Arginino)succinate <=> L-Arginine. N-(L-Arginino)succinate <=> Fumarate + L-Arginine (R01086, EC 4.3.2.1). Catalysed by argininosuccinate lyase: THITH_00075.
6. L-Arginine <=> CO2 + Ammonia. Reaction R13308. No gene is listed for this step.

## Pantothenate biosynthesis, valine/L-aspartate => pantothenate (module M00119, partly present)
1. L-Valine <=> 3-Methyl-2-oxobutanoic acid. Reaction R01214 (THITH_15185), as in step 5 of module M00019.
2. 3-Methyl-2-oxobutanoic acid <=> 2-Dehydropantoate. 5,10-Methylenetetrahydrofolate + 3-Methyl-2-oxobutanoic acid + H2O <=> Tetrahydrofolate + 2-Dehydropantoate (R01226, EC 2.1.2.11). Catalysed by 3-methyl-2-oxobutanoate hydroxymethyltransferase: THITH_13625.
3. 2-Dehydropantoate <=> (R)-Pantoate. Reaction R02472. No gene is listed for this step.
4. New starting compound: L-Aspartate <=> beta-Alanine. L-Aspartate <=> beta-Alanine + CO2 (R00489, EC 4.1.1.11). Catalysed by aspartate 1-decarboxylase: THITH_13615.
5. (R)-Pantoate + beta-Alanine <=> Pantothenate. ATP + (R)-Pantoate + beta-Alanine <=> AMP + Diphosphate + Pantothenate (R02473, EC 6.3.2.1). Catalysed by pantoate--beta-alanine ligase: panC (THITH_13620).

## C10-C20 isoprenoid biosynthesis, bacteria (module M00364, partly present)
1. Dimethylallyl diphosphate + Isopentenyl diphosphate <=> Geranyl diphosphate. Dimethylallyl diphosphate + Isopentenyl diphosphate <=> Diphosphate + Geranyl diphosphate (R01658, EC 2.5.1.1). Catalysed by geranylgeranyl diphosphate synthase, type II: THITH_02625.
2. Geranyl diphosphate + Isopentenyl diphosphate <=> trans,trans-Farnesyl diphosphate. Geranyl diphosphate + Isopentenyl diphosphate <=> Diphosphate + trans,trans-Farnesyl diphosphate (R02003, EC 2.5.1.10). Catalysed by geranylgeranyl diphosphate synthase, type II: THITH_02625.
3. trans,trans-Farnesyl diphosphate + Isopentenyl diphosphate <=> Geranylgeranyl diphosphate. trans,trans-Farnesyl diphosphate + Isopentenyl diphosphate <=> Diphosphate + Geranylgeranyl diphosphate (R02061, EC 2.5.1.29). Catalysed by geranylgeranyl diphosphate synthase, type II: THITH_02625.

## Further reactions
- Geranylgeranyl diphosphate <=> Prephytoene diphosphate. 2 Geranylgeranyl diphosphate <=> Diphosphate + Prephytoene diphosphate (R02065, EC 2.5.1.32). Catalysed by 15-cis-phytoene synthase: THITH_09110.
- Prephytoene diphosphate <=> 15-cis-Phytoene. Prephytoene diphosphate <=> Diphosphate + 15-cis-Phytoene (R04218, EC 2.5.1.32). Catalysed by 15-cis-phytoene synthase: THITH_09110.
- Acetyl-CoA <=> Acetoacetyl-CoA. 2 Acetyl-CoA <=> CoA + Acetoacetyl-CoA (R00238, EC 2.3.1.9). Catalysed by acetyl-CoA C-acetyltransferase: THITH_07015, THITH_10655.
- trans-Anhydromevalonate 5-phosphate <=> Isopentenyl phosphate. trans-Anhydromevalonate 5-phosphate <=> Isopentenyl phosphate + CO2 (R12895, EC 4.1.1.126). Catalysed by flavin prenyltransferase: THITH_14715.
- D-Ribulose 1,5-bisphosphate <=> 2-Phosphoglycolate + 3-Phospho-D-glycerate. D-Ribulose 1,5-bisphosphate + Oxygen <=> 3-Phospho-D-glycerate + 2-Phosphoglycolate (R03140, EC 4.1.1.39). Catalysed by ribulose-bisphosphate carboxylase large chain: rbcL (THITH_12370); ribulose-bisphosphate carboxylase small chain: THITH_12365.
- 2-Phosphoglycolate <=> Glycolate. 2-Phosphoglycolate + H2O <=> Glycolate + Orthophosphate (R01334, EC 3.1.3.18). Catalysed by phosphoglycolate phosphatase: THITH_07865, THITH_15880.
- Glycolate + Oxygen <=> Glyoxylate + Hydrogen peroxide (R00475, EC 1.1.3.15). Catalysed by glycolate dehydrogenase FAD-linked subunit: THITH_06155; glycolate dehydrogenase FAD-binding subunit: glcE (THITH_06150); glycolate dehydrogenase iron-sulfur subunit: glcF (THITH_06145), THITH_15825.
- Glyoxylate + L-Glutamate <=> 2-Oxoglutarate + Glycine. Glycine + 2-Oxoglutarate <=> Glyoxylate + L-Glutamate (R00372, EC 2.6.1.44). Catalysed by alanine-glyoxylate transaminase / serine-glyoxylate transaminase / serine-pyruvate transaminase: THITH_05075.
- Glycine <=> L-Serine. 5,10-Methylenetetrahydrofolate + Glycine + H2O <=> Tetrahydrofolate + L-Serine (R00945, EC 2.1.2.1). Catalysed by glycine hydroxymethyltransferase: glyA (THITH_05105).
- L-Serine + Glyoxylate <=> Hydroxypyruvate + Glycine (R00588, EC 2.6.1.45). Catalysed by alanine-glyoxylate transaminase / serine-glyoxylate transaminase / serine-pyruvate transaminase: THITH_05075.
- Hydroxypyruvate <=> D-Glycerate. D-Glycerate + NAD+ <=> Hydroxypyruvate + NADH + H+ (R01388, EC 1.1.1.29). Catalysed by glycerate dehydrogenase: THITH_06615.
